Reactions with no subsystem in Coxiella burnetii RSA 493 (part 2 of 3)
Subsystem of Coxiella_burnetii_RSA_493_SEED_model (yw595/SEED), a genome-scale metabolic model of Coxiella burnetii RSA 493. It holds 428 reactions and 153 genes.

133. L-Phenylalanine:2-oxoglutarate aminotransferase (rxn00493), EC 2.6.1.1, 2.6.1.9
   2-Oxoglutarate + L-Phenylalanine ⇌ L-Glutamate + Phenylpyruvate  (cytosol)
   Genes: GAPFILLING

134. L-Tyrosine:2-oxoglutarate aminotransferase (rxn00527), EC 2.6.1.1, 2.6.1.9
   2-Oxoglutarate + L-Tyrosine ⇌ L-Glutamate + p-hydroxyphenylpyruvate  (cytosol)
   Genes: GAPFILLING

135. N-Succinyl-L-2,6-diaminoheptanedioate:2-ocoglytarate (rxn03087), EC 2.6.1.17
   2-Oxoglutarate + N-Succinyl-L-2,6-diaminopimelate ⇌ L-Glutamate + N-Succinyl-L-2-amino-6-oxopimelate  (cytosol)
   Genes: GAPFILLING

136. aminopeptidase (rxn12636)
   H2O + H+ + met-L-ala-L ⇌ L-Alanine + L-Methionine  (cytosol)
   Genes: (peg.1321) or (peg.324) or (peg.546)

137. aminopeptidase (rxn12644)
   H2O + ala-L-Thr-L ⇌ L-Alanine + L-Threonine  (cytosol)
   Genes: (peg.1321) or (peg.324) or (peg.546)

138. aminopeptidase (rxn12643), EC 3.4.13.18
   H2O + Ala-Leu ⇌ L-Alanine + L-Leucine  (cytosol)
   Genes: (peg.1321) or (peg.324) or (peg.546)

139. aminopeptidase (rxn12642), EC 3.4.13.18
   H2O + Ala-His ⇌ L-Alanine + L-Histidine  (cytosol)
   Genes: (peg.1321) or (peg.324) or (peg.546)

140. aminopeptidase (rxn12639), EC 3.4.13.18
   H2O + Ala-Gln ⇌ L-Alanine + L-Glutamine  (cytosol)
   Genes: (peg.1321) or (peg.324) or (peg.546)

141. aminopeptidase (rxn12641), EC 3.4.13.18
   H2O + L-alanylglycine ⇌ Glycine + L-Alanine  (cytosol)
   Genes: (peg.1321) or (peg.324) or (peg.546)

142. membrane alanyl aminopeptidase (rxn00650), EC 3.4.11.2
   H2O + Cys-Gly ⇌ Glycine + L-Cysteine  (cytosol)
   Genes: (peg.1321) or (peg.324) or (peg.546)

143. aminopeptidase (rxn12646), EC 3.4.13.18
   H2O + Gly-Gln ⇌ Glycine + L-Glutamine  (cytosol)
   Genes: (peg.1321) or (peg.324) or (peg.546)

144. aminopeptidase (rxn12645)
   H2O + gly-asn-L ⇌ Glycine + L-Asparagine  (cytosol)
   Genes: (peg.1321) or (peg.324) or (peg.546)

145. Aminoacetic acid:oxygen oxidoreductase (deaminating) (rxn00269), EC 1.4.3.3
   H2O + O2 + Glycine → NH3 + H2O2 + Glyoxalate  (cytosol)
   Genes: peg.317

146. Carbon-dioxide:L-glutamine amido-ligase (ADP-forming, (rxn00414), EC 6.3.5.5
   H2O + 2 ATP + L-Glutamine + H2CO3 → 2 ADP + Phosphate + L-Glutamate + H+ + Carbamoylphosphate  (cytosol)
   Genes: peg.1218 and peg.1219

147. Carbamoyl-phosphate:L-aspartate carbamoyltransferase (rxn01018), EC 2.1.3.2
   L-Aspartate + Carbamoylphosphate → Phosphate + 2 H+ + N-Carbamoyl-L-aspartate  (cytosol)
   Genes: peg.2009

148. (S)-Dihydroorotate amidohydrolase (rxn01465), EC 3.5.2.3
   H2O + S-Dihydroorotate ⇌ H+ + N-Carbamoyl-L-aspartate  (cytosol)
   Genes: peg.1628

149. thiazole phosphate synthesis (rxn09310)
   ATP + L-Tyrosine + L-Cysteine + 1-deoxy-D-xylulose5-phosphate → H2O + CO2 + PPi + AMP + L-Alanine + 4-Methyl-5--2-phosphoethyl-thiazole + 4-Hydroxy-benzylalcohol  (cytosol)
   Genes: peg.1290 and peg.318 and peg.319 and peg.838

150. aminopeptidase (rxn12633), EC 3.4.13.18
   H2O + ala-L-asp-L ⇌ L-Alanine + L-Aspartate  (cytosol)
   Genes: (peg.1321) or (peg.324) or (peg.546)

151. UDP-N-acetylmuramate:L-alanine ligase (ADP-forming) (rxn02286), EC 6.3.2.8
   ATP + L-Alanine + UDP-MurNAc → ADP + Phosphate + H+ + UDP-N-acetylmuramoyl-L-alanine  (cytosol)
   Genes: peg.130

152. UDP-N-acetylmuramoyl-L-alanine:D-glutamate ligase(ADP-forming) (rxn02008), EC 6.3.2.9
   ATP + D-Glutamate + UDP-N-acetylmuramoyl-L-alanine → ADP + Phosphate + H+ + UDP-N-acetylmuramoyl-L-alanyl-D-glutamate  (cytosol)
   Genes: peg.125

153. L-Aspartic acid:oxygen oxidoreductase (deaminating) (rxn00262), EC 1.4.3.2
   H2O + O2 + L-Aspartate → NH3 + H2O2 + Oxaloacetate  (cytosol)
   Genes: peg.97

154. ATP:L-aspartate 4-phosphotransferase (rxn00337), EC 2.7.2.4
   ATP + L-Aspartate + H+ ⇌ ADP + 4-Phospho-L-aspartate  (cytosol)
   Genes: GAPFILLING

155. HISt2 (rxn05299)
   H+ [extracellular] + L-Histidine [extracellular] ⇌ H+ [cytosol] + L-Histidine [cytosol]
   Genes: GAPFILLING

156. Branched chain amino acid:H+ symporter (Leucine) (rxn05243)
   H+ [extracellular] + L-Leucine [extracellular] ⇌ H+ [cytosol] + L-Leucine [cytosol]
   Genes: GAPFILLING

157. 5-Methyltetrahydrofolate:L-homocysteine S-methyltransferase (rxn00693), EC 2.1.1.14
   Homocysteine + 5-Methyltetrahydrofolate ⇌ L-Methionine + Tetrahydrofolate  (cytosol)
   Genes: GAPFILLING

158. (S)-Hydroxyhexanoyl-CoA hydro-lyase (rxn03250), EC 4.2.1.17
   (S)-Hydroxyhexanoyl-CoA ⇌ H2O + (2E)-Hexenoyl-CoA  (cytosol)
   Genes: peg.550

159. acyl-CoA dehydrogenase (hexanoyl-CoA) (rxn10010), EC 1.3.99.3
   NADH + H+ + (2E)-Hexenoyl-CoA → NAD + Hexanoyl-CoA  (cytosol)
   Genes: (peg.2084) or (peg.547)

160. 8-methyl-decanoyl-ACP:malonyl-[acyl-carrier-protein] C-acyltransferase (decarboxylating) (rxn05371), EC 2.3.1.0
   H+ + Malonyl-acyl-carrierprotein- + 8-methyl-decanoyl-ACP → CO2 + ACP + 10-methyl-3-oxo-dodecanoyl-ACP  (cytosol)
   Genes: peg.471 and peg.475

161. 10-methyl-3-oxo-dodecanoyl-ACP:NADP+ oxidoreductase (rxn05372), EC 1.1.1.0
   NADPH + H+ + 10-methyl-3-oxo-dodecanoyl-ACP ⇌ NADP + 10-methyl-3-hydroxy-dodecanoyl-ACP  (cytosol)
   Genes: peg.473

162. 10-methyl-3-hydroxy-dodecanoyl-ACP hydro-lyase (rxn05373), EC 4.2.1.0
   10-methyl-3-hydroxy-dodecanoyl-ACP ⇌ H2O + 10-methyl-trans-dodec-2-enoyl-ACP  (cytosol)
   Genes: peg.588

163. NADPH:NAD+ oxidoreductase (B-specific) (rxn00083), EC 1.6.1.2
   NAD + NADPH ⇌ NADH + NADP  (cytosol)
   Genes: peg.1874 and peg.1875 and peg.1876

164. FACOAL170(ISO) (rxn05252), EC 6.2.1.3
   ATP + CoA + H+ + fa11 → PPi + AMP + fa11coa  (cytosol)
   Genes: (peg.1647) or (peg.310)

165. Heme O synthase (rxn08707), EC 2.5.1.-
   H2O + Heme + Farnesyldiphosphate ⇌ PPi + hemeO  (cytosol)
   Genes: peg.947

166. D-Fructose 1-phosphate D-glyceraldehyde-3-phosphate-lyase (rxn01870), EC 4.1.2.13
   D-fructose-1-phosphate ⇌ Glycerone-phosphate + D-Glyceraldehyde  (cytosol)
   Genes: peg.1702

167. 11-methyl-dodecanoyl-ACP:malonyl-[acyl-carrier-protein] C-acyltransferase (decarboxylating) (rxn05400), EC 2.3.1.0
   H+ + Malonyl-acyl-carrierprotein- + 11-methyl-dodecanoyl-ACP → CO2 + ACP + 13-methyl-3-oxo-tetra-decanoyl-ACP  (cytosol)
   Genes: peg.471 and peg.475

168. 13-methyl-3-oxo-tetra-decanoyl-ACP:NADP+ oxidoreductase (rxn05401), EC 1.1.1.0
   NADPH + H+ + 13-methyl-3-oxo-tetra-decanoyl-ACP ⇌ NADP + 13-methyl-3-hydroxy-tetra-decanoyl-ACP  (cytosol)
   Genes: peg.473

169. 13-methyl-3-hydroxy-tetra-decanoyl-ACP hydro-lyase (rxn05402), EC 4.2.1.0
   13-methyl-3-hydroxy-tetra-decanoyl-ACP ⇌ H2O + 13-methyl-trans-tetra-dec-2-enoyl-ACP  (cytosol)
   Genes: peg.588

170. Mercury (Hg+2) ABC transporter (rxn10343)
   H2O [cytosol] + ATP [cytosol] + Hg2+ [cytosol] → ADP [cytosol] + Phosphate [cytosol] + H+ [cytosol] + Hg2+ [extracellular]
   Genes: peg.1434

171. L-Arginine-ABC transport (rxn05154), EC 3.6.3.21, 3.A.1.3.-
   H2O [cytosol] + ATP [cytosol] + L-Arginine [extracellular] → ADP [cytosol] + Phosphate [cytosol] + L-Arginine [cytosol] + H+ [cytosol]
   Genes: peg.462

172. isoheptadecanoyl-lipoteichoic acid synthesis (n=24), linked, N-acetylglucosamine substituted (rxn10310), EC 2.7.8.-
   24 UDP-N-acetylglucosamine + Isoheptadecanoyllipoteichoic acid (n=24), linked, unsubstituted ⇌ 24 UDP + Isoheptadecanoyllipoteichoic acid (n=24), linked, N-acetyl-D-glucosamine  (cytosol)
   Genes: peg.509

173. ATP:GTP 3'-pyrophosphotransferase (rxn00303), EC 2.7.6.5
   ATP + GTP ⇌ AMP + Guanosine 5'-triphosphate,3'-diphosphate  (cytosol)
   Genes: (peg.1308) or (peg.290)

174. 10-methyl-undecanoyl-ACP:malonyl-[acyl-carrier-protein] C-acyltransferase (decarboxylating) (rxn05425), EC 2.3.1.0
   H+ + Malonyl-acyl-carrierprotein- + 10-methyl-undecanoyl-ACP → CO2 + ACP + 12-methyl-3-oxo-tridecanoyl-ACP  (cytosol)
   Genes: peg.471 and peg.475

175. 12-methyl-3-oxo-tridecanoyl-ACP:NADP+ oxidoreductase (rxn05426), EC 1.1.1.0
   NADPH + H+ + 12-methyl-3-oxo-tridecanoyl-ACP ⇌ NADP + 12-methyl-3-hydroxy-tridecanoyl-ACP  (cytosol)
   Genes: peg.473

176. 12-methyl-3-hydroxy-tridecanoyl-ACP hydro-lyase (rxn05427), EC 4.2.1.0
   12-methyl-3-hydroxy-tridecanoyl-ACP ⇌ H2O + 12-methyl-trans-tridec-2-enoyl-ACP  (cytosol)
   Genes: peg.588

177. NAD(P) transhydrogenase (rxn10125), EC 1.6.1.1
   NADH [cytosol] + NADP [cytosol] + 2 H+ [extracellular] ⇌ NAD [cytosol] + NADPH [cytosol] + 2 H+ [cytosol]
   Genes: peg.1874 and peg.1875 and peg.1876

178. L-methionine R-oxide transport via ABC system (rxn05614)
   H2O [cytosol] + ATP [cytosol] + L-methionine R-oxide [extracellular] → ADP [cytosol] + Phosphate [cytosol] + H+ [cytosol] + L-methionine R-oxide [cytosol]
   Genes: peg.101 and peg.102 and peg.103

179. NADPH:protein-disulfide oxidoreductase (rxn06526), EC 1.8.1.8
   NADP + Protein dithiol ⇌ NADPH + H+ + Protein disulfide  (cytosol)
   Genes: peg.1648

180. Glycerophosphodiester phosphodiesterase (Glycerophosphoglycerol) (rxn08669), EC 3.1.4.46
   H2O + Glycerophosphoglycerol ⇌ Glycerol-3-phosphate + Glycerol  (cytosol)
   Genes: peg.616

181. glycerol-3-phosphate acyltransferase (C14:1) (rxn08548), EC 2.3.1.15
   Glycerol-3-phosphate + Tetradecenoyl-ACP → ACP + 1-tetradec-7-enoyl-sn-glycerol 3-phosphate  (cytosol)
   Genes: peg.1178 and peg.470

182. Phospholipase A2 (phosphatidate, n-C14:1) (periplasm) (rxn09146), EC 3.1.1.4
   H2O + 1,2-ditetradec-7-enoyl-sn-glycerol 3-phosphate ⇌ H+ + tetradecenoate + 1-tetradec-7-enoyl-sn-glycerol 3-phosphate  (cytosol)
   Genes: peg.467

183. Phospholipase A1 (phosphatidylglycerol, n-C14:1) (periplasm) (rxn09139), EC 3.1.1.32
   H2O + Phosphatidylglycerol ditetradec-7-enoyl ⇌ H+ + tetradecenoate + 2-Acyl-sn-glycero-3-phosphoglycerol tetradec-7-enoyl  (cytosol)
   Genes: peg.467

184. Phospholipase A1 (phosphatidate, n-C14:1) (periplasm) (rxn09125), EC 3.1.1.32
   H2O + 1,2-ditetradec-7-enoyl-sn-glycerol 3-phosphate ⇌ H+ + tetradecenoate + 2-tetradec-7-enoyl-sn-glycerol 3-phosphate  (cytosol)
   Genes: peg.467

185. Phospholipase A1 (phosphatidylethanolamine, n-C14:1) (periplasm) (rxn09132), EC 3.1.1.32
   H2O + phosphatidylethanolamine ditetradec-7-enoyl ⇌ H+ + tetradecenoate + 2-Acyl-sn-glycero-3-phosphoethanolamine tetradec-7-enoyl  (cytosol)
   Genes: peg.467

186. Phospholipase A2 (phosphatidylethanolamine, n-C14:1) (periplasm) (rxn09153), EC 3.1.1.4
   H2O + phosphatidylethanolamine ditetradec-7-enoyl ⇌ H+ + tetradecenoate + 1-Acyl-sn-glycero-3-phosphoethanolamine tetradec-7-enoyl  (cytosol)
   Genes: peg.467

187. Phospholipase A2 (phosphatidylglycerol, n-C14:1) (periplasm) (rxn09160), EC 3.1.1.4
   H2O + Phosphatidylglycerol ditetradec-7-enoyl ⇌ H+ + tetradecenoate + 1-Acyl-sn-glycero-3-phosphoglycerol tetradec-7-enoyl  (cytosol)
   Genes: peg.467

188. 1-tetradec-7-enoyl-sn-glycerol 3-phosphate O-acyltransferase (n-C14:1) (rxn08085), EC 2.3.1.51
   Tetradecenoyl-ACP + 1-tetradec-7-enoyl-sn-glycerol 3-phosphate → ACP + 1,2-ditetradec-7-enoyl-sn-glycerol 3-phosphate  (cytosol)
   Genes: peg.28

189. CDP-diacylglycerol synthetase (n-C14:1) (rxn08308), EC 2.7.7.41
   CTP + 1,2-ditetradec-7-enoyl-sn-glycerol 3-phosphate ⇌ PPi + CDP-1,2-ditetradec-7-enoylglycerol  (cytosol)
   Genes: peg.1314

190. Phosphatidylserine syntase (n-C14:1) (rxn09207), EC 2.7.8.8
   L-Serine + CDP-1,2-ditetradec-7-enoylglycerol → CMP + H+ + phosphatidylserine ditetradec-7-enoyl  (cytosol)
   Genes: peg.93

191. Phosphatidylglycerol synthase (n-C14:1) (rxn09110), EC 2.7.8.5
   Glycerol-3-phosphate + CDP-1,2-ditetradec-7-enoylglycerol ⇌ CMP + Phosphatidylglycerophosphate ditetradec-7-enoyl  (cytosol)
   Genes: peg.982

192. glycerol-3-phosphate acyltransferase (C12:0) (rxn08546), EC 2.3.1.15
   Glycerol-3-phosphate + Dodecanoyl-ACP → ACP + 1-dodecanoyl-sn-glycerol 3-phosphate  (cytosol)
   Genes: peg.1178 and peg.470

193. 1-tetradecanoyl-sn-glycerol 3-phosphate O-acyltransferase (n-C12:0) (rxn08083), EC 2.3.1.51
   Dodecanoyl-ACP + 1-dodecanoyl-sn-glycerol 3-phosphate → ACP + 1,2-didodecanoyl-sn-glycerol 3-phosphate  (cytosol)
   Genes: peg.28

194. CDP-diacylglycerol synthetase (n-C12:0) (rxn08306), EC 2.7.7.41
   CTP + 1,2-didodecanoyl-sn-glycerol 3-phosphate ⇌ PPi + CDP-1,2-didodecanoylglycerol  (cytosol)
   Genes: peg.1314

195. Phosphatidylglycerol synthase (n-C12:0) (rxn09108), EC 2.7.8.5
   Glycerol-3-phosphate + CDP-1,2-didodecanoylglycerol ⇌ CMP + Phosphatidylglycerophosphate didodecanoyl  (cytosol)
   Genes: peg.982

196. Phosphatidylserine syntase (n-C12:0) (rxn09205), EC 2.7.8.8
   L-Serine + CDP-1,2-didodecanoylglycerol → CMP + H+ + phosphatidylserine didodecanoyl  (cytosol)
   Genes: peg.93

197. Phospholipase A1 (phosphatidate, n-C12:0) (periplasm) (rxn09123), EC 3.1.1.32
   H2O + 1,2-didodecanoyl-sn-glycerol 3-phosphate ⇌ H+ + ddca + 2-dodecanoyl-sn-glycerol 3-phosphate  (cytosol)
   Genes: peg.467

198. Phospholipase A1 (phosphatidylethanolamine, n-C12:0) (periplasm) (rxn09130), EC 3.1.1.32
   H2O + phosphatidylethanolamine didodecanoyl ⇌ H+ + ddca + 2-Acyl-sn-glycero-3-phosphoethanolamine dodecanoyl  (cytosol)
   Genes: peg.467

199. Phospholipase A2 (phosphatidylethanolamine, n-C12:0) (periplasm) (rxn09151), EC 3.1.1.4
   H2O + phosphatidylethanolamine didodecanoyl ⇌ H+ + ddca + 1-Acyl-sn-glycero-3-phosphoethanolamine dodecanoyl  (cytosol)
   Genes: peg.467

200. Phospholipase A2 (phosphatidylglycerol, n-C12:0) (periplasm) (rxn09158), EC 3.1.1.4
   H2O + Phosphatidylglycerol didodecanoyl ⇌ H+ + ddca + 1-Acyl-sn-glycero-3-phosphoglycerol dodecanoyl  (cytosol)
   Genes: peg.467

201. Phospholipase A1 (phosphatidylglycerol, n-C12:0) (periplasm) (rxn09137), EC 3.1.1.32
   H2O + Phosphatidylglycerol didodecanoyl ⇌ H+ + ddca + 2-Acyl-sn-glycero-3-phosphoglycerol dodecanoyl  (cytosol)
   Genes: peg.467

202. Phospholipase A2 (phosphatidate, n-C12:0) (periplasm) (rxn09144), EC 3.1.1.4
   H2O + 1,2-didodecanoyl-sn-glycerol 3-phosphate ⇌ H+ + ddca + 1-dodecanoyl-sn-glycerol 3-phosphate  (cytosol)
   Genes: peg.467

203. Phosphatidylglycerol synthase (n-C16:1) (rxn09112), EC 2.7.8.5
   Glycerol-3-phosphate + CDP-1,2-dihexadec-9-enoylglycerol ⇌ CMP + Phosphatidylglycerophosphate dihexadec-9-enoyl  (cytosol)
   Genes: peg.982

204. glycerol-3-phosphate acyltransferase (C18:0) (rxn08551), EC 2.3.1.15
   Glycerol-3-phosphate + Octadecanoyl-ACP → ACP + 1-octadecanoyl-sn-glycerol 3-phosphate  (cytosol)
   Genes: peg.1178 and peg.470

205. glycerol-3-phosphate acyltransferase (C14:0) (rxn08547), EC 2.3.1.15
   Glycerol-3-phosphate + Myristoyl-ACP → ACP + 1-tetradecanoyl-sn-glycerol 3-phosphate  (cytosol)
   Genes: peg.1178 and peg.470

206. glycerol-3-phosphate dehydrogenase (demethylmenaquinone-8) (rxn08558), EC 1.1.5.3, 1.1.99.5
   Glycerol-3-phosphate + 2-Demethylmenaquinone 8 → Glycerone-phosphate + 2-Demethylmenaquinol 8  (cytosol)
   Genes: peg.888

207. fumarate reductase (rxn08528), EC 1.3.99.1
   Fumarate + 2-Demethylmenaquinol 8 ⇌ Succinate + 2-Demethylmenaquinone 8  (cytosol)
   Genes: peg.1329 and peg.1330 and peg.1331 and peg.1332

208. fumarate reductase (rxn08527), EC 1.3.99.1
   Fumarate + Menaquinol 8 ⇌ Succinate + Menaquinone 8  (cytosol)
   Genes: peg.1329 and peg.1330 and peg.1331 and peg.1332

209. Succinate-semialdehyde:NAD+ oxidoreductase (rxn00508), EC 1.2.1.24
   H2O + NAD + 4-Oxobutanoate ⇌ NADH + Succinate + 2 H+  (cytosol)
   Genes: peg.1143

210. Succinate-semialdehyde:NADP+ oxidoreductase (rxn00509), EC 1.2.1.16, 1.2.1.79
   H2O + NADP + 4-Oxobutanoate ⇌ NADPH + Succinate + 2 H+  (cytosol)
   Genes: peg.1143

211. succinate dehydrogenase (irreversible) (rxn09272), EC 1.3.99.1
   Succinate + Ubiquinone-8 ⇌ Fumarate + Ubiquinol-8  (cytosol)
   Genes: peg.1329 and peg.1330 and peg.1331 and peg.1332

212. glycerol-3-phosphate dehydrogenase (menaquinone-8) (rxn08557), EC 1.1.99.5
   Glycerol-3-phosphate + Menaquinone 8 → Glycerone-phosphate + Menaquinol 8  (cytosol)
   Genes: peg.888

213. cytochrome oxidase bd (menaquinol-8: 2 protons) (rxn10806)
   0.5 O2 [cytosol] + 2 H+ [cytosol] + Menaquinol 8 [cytosol] → H2O [cytosol] + 2 H+ [extracellular] + Menaquinone 8 [cytosol]
   Genes: (peg.1332) or (peg.2061 and peg.207) or (peg.917 and peg.918) or (peg.984 and peg.985 and peg.986)

214. dihydroorotic acid (menaquinone-8) (rxn08336), EC 1.3.3.1
   S-Dihydroorotate + Menaquinone 8 → Orotate + Menaquinol 8  (cytosol)
   Genes: peg.923

215. Orotidine-5'-phosphate:pyrophosphate phosphoribosyltransferase (rxn01362), EC 2.4.2.10
   PRPP + Orotate → PPi + Orotidylic acid  (cytosol)
   Genes: peg.283

216. Orotidine-5'-phosphate carboxy-lyase (rxn00710), EC 4.1.1.23
   H+ + Orotidylic acid → CO2 + UMP  (cytosol)
   Genes: peg.507

217. S-adenosylmethione:2-demethylmenaquinone methyltransferase (rxn10094)
   S-Adenosyl-L-methionine + 2-Demethylmenaquinone 8 → S-Adenosyl-homocysteine + H+ + Menaquinone 8  (cytosol)
   Genes: peg.1935

218. Methyltransferase (rxn11944), EC 2.1.1.-
   S-Adenosyl-homocysteine + H+ + 5-Methyltetrahydropteroyltri-L-glutamate ⇌ S-Adenosyl-L-methionine + Tetrahydropteroyltri-L-glutamate  (cytosol)
   Genes: peg.1963

219. Biotin synthase (rxn08180), EC 2.8.1.6
   S-Adenosyl-L-methionine + S + Dethiobiotin → L-Methionine + H+ + BIOT + 5'-Deoxyadenosine  (cytosol)
   Genes: peg.958

220. 3-demethylubiquinone-9 3-o-methyltransferase (rxn11946), EC 2.1.1.64
   S-Adenosyl-L-methionine + 2-Octaprenyl-3-methyl-5-hydroxy-6-methoxy-1,4-benzoquinone ⇌ S-Adenosyl-homocysteine + Ubiquinone-8  (cytosol)
   Genes: peg.335

221. glycerol-3-phosphate dehydrogenase (ubiquinone-8) (rxn08556), EC 1.1.5.3, 1.1.99.5
   Glycerol-3-phosphate + Ubiquinone-8 → Glycerone-phosphate + Ubiquinol-8  (cytosol)
   Genes: peg.888

222. glycerol-3-phosphate acyltransferase (C16:1) (rxn08550), EC 2.3.1.15
   Glycerol-3-phosphate + Hexadecenoyl-ACP → ACP + 1-hexadec-9-enoyl-sn-glycerol 3-phosphate  (cytosol)
   Genes: peg.1178 and peg.470

223. 1-hexadec-7-enoyl-sn-glycerol 3-phosphate O-acyltransferase (n-C16:1) (rxn08087), EC 2.3.1.51
   Hexadecenoyl-ACP + 1-hexadec-9-enoyl-sn-glycerol 3-phosphate → ACP + 1,2-dihexadec-9-enoyl-sn-glycerol 3-phosphate  (cytosol)
   Genes: peg.28

224. Phospholipase A1 (phosphatidate, n-C16:1) (periplasm) (rxn09127), EC 3.1.1.32
   H2O + 1,2-dihexadec-9-enoyl-sn-glycerol 3-phosphate ⇌ H+ + hexadecenoate + 2-hexadec-9-enoyl-sn-glycerol 3-phosphate  (cytosol)
   Genes: peg.467

225. Phospholipase A1 (phosphatidylethanolamine, n-C16:1) (periplasm) (rxn09134), EC 3.1.1.32
   H2O + phosphatidylethanolamine dihexadec-9enoyl ⇌ H+ + hexadecenoate + 2-Acyl-sn-glycero-3-phosphoethanolamine hexadec-9-enoyl  (cytosol)
   Genes: peg.467

226. Phospholipase A1 (phosphatidylglycerol, n-C16:1) (periplasm) (rxn09141), EC 3.1.1.32
   H2O + Phosphatidylglycerol dihexadec-9-enoyl ⇌ H+ + hexadecenoate + 2-Acyl-sn-glycero-3-phosphoglycerol hexadec-9-enoyl  (cytosol)
   Genes: peg.467

227. fatty-acid--CoA ligase (hexadecenoate), peroxisomal (rxn09450), EC 6.2.1.3
   ATP + CoA + H+ + hexadecenoate → PPi + AMP + Hexadecenoyl-CoA  (cytosol)
   Genes: (peg.1647) or (peg.310)

228. Phospholipase A2 (phosphatidate, n-C16:1) (periplasm) (rxn09148), EC 3.1.1.4
   H2O + 1,2-dihexadec-9-enoyl-sn-glycerol 3-phosphate ⇌ H+ + hexadecenoate + 1-hexadec-9-enoyl-sn-glycerol 3-phosphate  (cytosol)
   Genes: peg.467

229. Phospholipase A2 (phosphatidylethanolamine, n-C16:1) (periplasm) (rxn09155), EC 3.1.1.4
   H2O + phosphatidylethanolamine dihexadec-9enoyl ⇌ H+ + hexadecenoate + 1-Acyl-sn-glycero-3-phosphoethanolamine hexadec-9-enoyl  (cytosol)
   Genes: peg.467

230. Phospholipase A2 (phosphatidylglycerol, n-C16:1) (periplasm) (rxn09162), EC 3.1.1.4
   H2O + Phosphatidylglycerol dihexadec-9-enoyl ⇌ H+ + hexadecenoate + 1-Acyl-sn-glycero-3-phosphoglycerol hexadec-9-enoyl  (cytosol)
   Genes: peg.467

231. CDP-diacylglycerol synthetase (n-C16:1) (rxn08310), EC 2.7.7.41
   CTP + 1,2-dihexadec-9-enoyl-sn-glycerol 3-phosphate ⇌ PPi + CDP-1,2-dihexadec-9-enoylglycerol  (cytosol)
   Genes: peg.1314

232. Phosphatidylserine syntase (n-C16:1) (rxn09209), EC 2.7.8.8
   L-Serine + CDP-1,2-dihexadec-9-enoylglycerol → CMP + H+ + phosphatidylserine dihexadec-9-enoyl  (cytosol)
   Genes: peg.93

233. glycerol-3-phosphate acyltransferase (C18:1) (rxn08552), EC 2.3.1.15
   Glycerol-3-phosphate + Octadecenoyl-ACP → ACP + 1-octadec-11-enoyl-sn-glycerol 3-phosphate  (cytosol)
   Genes: peg.1178 and peg.470

234. glycerol-3-phosphate acyltransferase (C16:0) (rxn08549), EC 2.3.1.15
   Glycerol-3-phosphate + Palmitoyl-ACP → ACP + 1-hexadecanoyl-sn-glycerol 3-phosphate  (cytosol)
   Genes: peg.1178 and peg.470

235. NCAIR synthetase and NCAIR mutase (rxn05229)
   ATP + H2CO3 + AIR → ADP + Phosphate + H+ + 5'-Phosphoribosyl-4-carboxy-5-aminoimidazole  (cytosol)
   Genes: peg.1921

236. ATP synthase (four protons for one ATP) (rxn10042), EC 3.6.3.14, 7.1.2.2
   ADP [cytosol] + Phosphate [cytosol] + 4 H+ [extracellular] ⇌ H2O [cytosol] + ATP [cytosol] + 3 H+ [cytosol]
   Genes: peg.1858 and peg.1859 and peg.1860 and peg.1861 and peg.1862 and peg.1863 and peg.1864 and peg.1865 and peg.1866

237. ATP:Sedoheptulose 7-phosphate 1-phosphotransferase (rxn01343), EC 2.7.1.11
   ATP + Sedoheptulose7-phosphate ⇌ ADP + Sedoheptulose 1,7-bisphosphate  (cytosol)
   Genes: (peg.1210) or (peg.327)

238. 8-methyl-nonanoyl-ACP:malonyl-[acyl-carrier-protein] C-acyltransferase (decarboxylating) (rxn05421), EC 2.3.1.0
   H+ + Malonyl-acyl-carrierprotein- + 8-methyl-nonanoyl-ACP → CO2 + ACP + 10-methyl-3-oxo-undecanoyl-ACP  (cytosol)
   Genes: peg.471 and peg.475

239. 10-methyl-3-oxo-undecanoyl-ACP:NADP+ oxidoreductase (rxn05422), EC 1.1.1.0
   NADPH + H+ + 10-methyl-3-oxo-undecanoyl-ACP ⇌ NADP + 10-methyl-3-hydroxy-undecanoyl-ACP  (cytosol)
   Genes: peg.473

240. 10-methyl-3-hydroxy-undecanoyl-ACP hydro-lyase (rxn05423), EC 4.2.1.0
   10-methyl-3-hydroxy-undecanoyl-ACP ⇌ H2O + 10-methyl-trans-undec-2-enoyl-ACP  (cytosol)
   Genes: peg.588

241. (S)-Hydroxydecanoyl-CoA hydro-lyase (rxn03245), EC 4.2.1.17
   (S)-Hydroxydecanoyl-CoA ⇌ H2O + (2E)-Decenoyl-CoA  (cytosol)
   Genes: peg.550

242. acyl-CoA dehydrogenase (decanoyl-CoA) (rxn10012), EC 1.3.99.3
   NADH + H+ + (2E)-Decenoyl-CoA → NAD + Decanoyl-CoA  (cytosol)
   Genes: (peg.2084) or (peg.547)

243. D-galactose transport in via proton symport (rxn05566)
   H+ [extracellular] + Galactose [extracellular] ⇌ H+ [cytosol] + Galactose [cytosol]
   Genes: peg.253

244. Guanosine-3',5'-bis(diphosphate) 3'-pyrophosphohydrolase (rxn00242), EC 3.1.7.2
   H2O + Guanosine 3',5'-bis(diphosphate) → PPi + GDP  (cytosol)
   Genes: peg.290

245. cytochrome oxidase bo3 (ubiquinol-8: 2.5 protons) (rxn10113)
   0.5 O2 [cytosol] + 2.5 H+ [cytosol] + Ubiquinol-8 [cytosol] → H2O [cytosol] + 2.5 H+ [extracellular] + Ubiquinone-8 [cytosol]
   Genes: (peg.1332) or (peg.2061 and peg.207) or (peg.917 and peg.918) or (peg.984 and peg.985 and peg.986)

246. ZN2t4 (rxn05315)
   Zn2+ [cytosol] + H+ [extracellular] + K+ [extracellular] ⇌ Zn2+ [extracellular] + H+ [cytosol] + K+ [cytosol]
   Genes: peg.337

247. 7-methyl-octanoyl-ACP:malonyl-[acyl-carrier-protein] C-acyltransferase (decarboxylating) (rxn05392), EC 2.3.1.0
   H+ + Malonyl-acyl-carrierprotein- + 7-methyl-octanoyl-ACP → CO2 + ACP + 9-methyl-3-oxo-decanoyl-ACP  (cytosol)
   Genes: peg.471 and peg.475

248. 9-methyl-3-oxo-decanoyl-ACP:NADP+ oxidoreductase (rxn05393), EC 1.1.1.0
   NADPH + H+ + 9-methyl-3-oxo-decanoyl-ACP ⇌ NADP + 9-methyl-3-hydroxy-decanoyl-ACP  (cytosol)
   Genes: peg.473

249. 9-methyl-3-hydroxy-decanoyl-ACP hydro-lyase (rxn05394), EC 4.2.1.0
   9-methyl-3-hydroxy-decanoyl-ACP ⇌ H2O + 9-methyl-trans-dec-2-enoyl-ACP  (cytosol)
   Genes: peg.588

250. (2R)-O-phospho-3-sulfolactate sulfo-lyase (rxn07307), EC 4.4.1.19
   (2R)-Phosphosulfolactate ⇌ Phosphoenolpyruvate + Sulfite  (cytosol)
   Genes: peg.1873

251. Phosphoenolpyruvate:UDP-N-acetyl-D-glucosamine (rxn00461), EC 2.5.1.7
   UDP-N-acetylglucosamine + Phosphoenolpyruvate ⇌ Phosphate + H+ + UDP-N-acetylglucosamine enolpyruvate  (cytosol)
   Genes: peg.721

252. UDP-N-acetylmuramate:NADP+ oxidoreductase (rxn02285), EC 1.1.1.158, 1.3.1.98
   NADPH + H+ + UDP-N-acetylglucosamine enolpyruvate → NADP + UDP-MurNAc  (cytosol)
   Genes: peg.131

253. 3-Oxooctodecanoyl-ACP:malonyl-[acyl-carrier-protein] C-acyltransferase (decarboxylating) (rxn05460), EC 2.3.1.0
   H+ + hexadecanoyl-acp + Malonyl-acyl-carrierprotein- → CO2 + ACP + 3-Oxooctodecanoyl-ACP  (cytosol)
   Genes: peg.471 and peg.475

254. 3-Hydroxyoctodecanoyl-ACP:NADP+ oxidoreductase (rxn05461), EC 1.1.1.0
   NADPH + H+ + 3-Oxooctodecanoyl-ACP ⇌ NADP + 3-Hydroxyoctodecanoyl-ACP  (cytosol)
   Genes: peg.473

255. trans-Octodec-2-enoyl-ACP hydro-lyase (rxn05462), EC 4.2.1.0
   3-Hydroxyoctodecanoyl-ACP ⇌ H2O + trans-Octodec-2-enoyl-ACP  (cytosol)
   Genes: peg.588

256. iron (II) transport via ABC system (rxn05555)
   H2O [cytosol] + ATP [cytosol] + Fe2+ [extracellular] → ADP [cytosol] + Phosphate [cytosol] + H+ [cytosol] + Fe2+ [cytosol]
   Genes: peg.1690

257. Proton sodium antiport (rxn05209)
   H+ [cytosol] + Na+_Na [extracellular] ⇌ H+ [extracellular] + Na+_Na [cytosol]
   Genes: peg.1197

258. (S)-3-Hydroxytetradecanoyl-CoA hydro-lyase (rxn03241), EC 4.2.1.17
   (S)-3-Hydroxytetradecanoyl-CoA ⇌ H2O + (2E)-Tetradecenoyl-CoA  (cytosol)
   Genes: peg.550

259. acyl-CoA dehydrogenase (tetradecanoyl-CoA) (rxn10014), EC 1.3.99.3
   NADH + H+ + (2E)-Tetradecenoyl-CoA → NAD + Myristoyl-CoA  (cytosol)
   Genes: (peg.2084) or (peg.547)

260. 4-methyl-pentanoyl-ACP:malonyl-[acyl-carrier-protein] C-acyltransferase (decarboxylating) (rxn05413), EC 2.3.1.0
   H+ + Malonyl-acyl-carrierprotein- + 4-methyl-pentanoyl-ACP → CO2 + ACP + 6-methyl-3-oxo-heptanoyl-ACP  (cytosol)
   Genes: peg.471 and peg.475

261. 6-methyl-3-oxo-heptanoyl-ACP:NADP+ oxidoreductase (rxn05414), EC 1.1.1.0
   NADPH + H+ + 6-methyl-3-oxo-heptanoyl-ACP ⇌ NADP + 6-methyl-3-hydroxy-heptanoyl-ACP  (cytosol)
   Genes: peg.473

262. 6-methyl-3-hydroxy-heptanoyl-ACP hydro-lyase (rxn05415), EC 4.2.1.0
   6-methyl-3-hydroxy-heptanoyl-ACP ⇌ H2O + 6-methyl-trans-hept-2-enoyl-ACP  (cytosol)
   Genes: peg.588

263. UDP-N-acetyl-D-glucosamine 4-epimerase (rxn00295), EC 5.1.3.7
   UDP-N-acetylglucosamine ⇌ UDP-N-acetyl-D-galactosamine  (cytosol)
   Genes: (peg.1760) or (peg.650 and peg.651) or (peg.793)

264. (S)-Hydroxyhexanoyl-CoA:NAD+ oxidoreductase (rxn03249), EC 1.1.1.35
   NAD + (S)-Hydroxyhexanoyl-CoA ⇌ NADH + H+ + 3-Oxohexanoyl-CoA  (cytosol)
   Genes: peg.550

265. NADH dehydrogenase (ubiquinone-8 & 3.5 protons) (rxn10122), EC 1.6.5.3
   NADH [cytosol] + 4.5 H+ [cytosol] + Ubiquinone-8 [cytosol] ⇌ NAD [cytosol] + 3.5 H+ [extracellular] + Ubiquinol-8 [cytosol]
   Genes: peg.1362 and peg.1363 and peg.1364 and peg.1365 and peg.1366 and peg.1367 and peg.1368 and peg.1369 and peg.1370 and peg.1371 and peg.1372 and peg.1373 and peg.1374 and peg.1375

266. FACOAL140(ISO) (rxn05247), EC 6.2.1.3
   ATP + CoA + H+ + fa1 → PPi + AMP + fa1coa  (cytosol)
   Genes: (peg.1647) or (peg.310)

267. 3-Phospho-D-glyceroyl phosphate phosphohydrolase (rxn01103), EC 3.6.1.7
   H2O + 1,3-Bisphospho-D-glycerate → Phosphate + 2 H+ + 3-Phosphoglycerate  (cytosol)
   Genes: peg.1914

268. anteisopentadecanoyl-lipoteichoic acid synthesis (n=24), linked, N-acetylglucosamine substituted (rxn10314), EC 2.7.8.-
   24 UDP-N-acetylglucosamine + Anteisopentadecanoyllipoteichoic acid (n=24), linked, unsubstituted ⇌ 24 UDP + Anteisopentadecanoyllipoteichoic acid (n=24), linked, N-acetyl-D-glucosamine  (cytosol)
   Genes: peg.509

269. (S)-3-Hydroxyhexadecanoyl-CoA hydro-lyase (rxn03240), EC 4.2.1.17
   (S)-3-Hydroxyhexadecanoyl-CoA ⇌ H2O + (2E)-Hexadecenoyl-CoA  (cytosol)
   Genes: peg.550

270. acyl-CoA dehydrogenase (hexadecanoyl-CoA) (rxn05732), EC 1.3.99.3
   NADH + H+ + (2E)-Hexadecenoyl-CoA → NAD + Palmitoyl-CoA  (cytosol)
   Genes: (peg.2084) or (peg.547)

271. NAD kinase (dTTP) (rxn10060), EC 2.7.1.23
   NAD + TTP ⇌ NADP + dTDP  (cytosol)
   Genes: peg.1232

272. rhamnosyltransferase I (LPS core biosynthesis) (rxn09225)
   dTDP-rhamnose + kdo-phospho-heptosyl-phospho-heptosyl-heptosyl-kdo2-lipidA ⇌ dTDP + inner core oligosaccharide lipid A  (cytosol)
   Genes: INITIALGAPFILLING

273. glucosyltransferase I (LPS core synthesis) (rxn08618), EC 2.4.1.-
   UDP-glucose + inner core oligosaccharide lipid A ⇌ UDP + glucosyl-inner core oligosaccharide lipid A  (cytosol)
   Genes: INITIALGAPFILLING

274. galactosyltransferase I (LPS core synthesis) (rxn08583), EC 2.4.1.-
   UDP-glucose + glucosyl-inner core oligosaccharide lipid A ⇌ UDP + galactosyl-glucosyl-inner core oligosaccharide lipid A  (cytosol)
   Genes: INITIALGAPFILLING

275. glucosyltransferase II (LPS core synthesis) (rxn08619), EC 2.4.1.-
   UDP-glucose + galactosyl-glucosyl-inner core oligosaccharide lipid A ⇌ UDP + glucosyl-galactosyl-glucosyl-inner core oligosaccharide lipid A  (cytosol)
   Genes: INITIALGAPFILLING